reduced_model_S40 (LewisLabUCSD/iCHO3K): PROTEIN MODIFICATION
Organism: an organism or community that the file does not name
3 reactions and 199 genes.

reaction | equation | compartment | EC | gene rule | PMID
HMR_7624: [Protein ADP-Ribosylarginine] Hydrolase | h2o + protein-omega-n-(adenosine-5'-diphosphate-d-ribosyl)-l-arginine => protein-l-arginine + adpribose c15h21n5o14p2 | cytosol | - | Adprh | -
HMR_7617: Receptor Protein-Tyrosine Kinase | atp c10h12n5o13p3 + protein-tyrosine => adp c10h12n5o10p2 + protein tyrosine phosphate | cytosol | - | Fgr or Matk or Dyrk4 or Btk or Fyn or Clk1 or Insrr or Musk or Map2k3 or Flt4 or Epha3 or Ros1 or Styk1 or Tnk2 or Ltk or Erbb3 or Map2k4 or Tie1 or Fgfr2 or Fgfr3 or Tesk2 or Epha8 or LOC100774072 or Map2k7 or Fgfr1 or Tyro3 or Jak2 or Abl1 or Ptk6 or Hck or Bmx or Flt1 or Csk or Dyrk1b or Tyk2 or Jak3 or Met or Ephb6 or Tesk1 or LOC100771767 or Frk or LOC100774485 or Ttk or Clk4 or Itk or Pdgfrb or LOC100767740 or Epha4 or Tek or Ptk2b or Flt3 or Map2k2 or Dyrk2 or Kdr or Ephb2 or Pdgfra or Epha7 or Tec or Blk or Map2k5 or Igf1r or Ntrk3 or Erbb2 or Lmtk3 or Epha2 or Abl2 or Dyrk3 or Epha5 or Egfr or Epha1 or Fer or Mertk or Ephb1 or Kit or Dyrk1a or Fgfr4 or Jak1 or Ddr2 or Mst1r or Lmtk2 or Syk or Ret or Axl or Spryd3 or Pbk or Ror2 or Ptk2 or Alk or Insr or Peak1 or Tnk1 or Clk2 or Erbb4 or Clk3 or Prag1 or Fes or Csf1r or Ephb3 or Lck or Epha10 or Ror1 or Ephb4 or Src or Ntrk1 or Ddr1 or Lyn | -
HMR_7618: Protein-Tyrosine-Phosphate Phosphohydrolase | h2o + protein tyrosine phosphate => phosphate + protein-tyrosine | cytosol | - | Mtmr3 or Ptprz1 or Ptpro or Cdkn3 or Ptprn2 or Dusp9 or Mtmr4 or Ptpn5 or Eya4 or Ptp4a2 or LOC100755361 or Dusp15 or Ssh2 or Dusp4 or Ptpre or Ptpn4 or LOC100757114 or Dusp18 or Dusp19 or Dusp2 or LOC100758361 or Ptpn20 or Dusp5 or Ptpn12 or Ptpn6 or Dusp22 or Cdc14b or Ubash3a or Ptprd or LOC100760949 or Ptpn1 or Dusp3 or Ptprg or Ptpn14 or Dusp26 or Ptprm or Ptprc or Ssh3 or LOC100762307 or Ptpn7 or Ptpn22 or Ptp4a1 or LOC100763249 or Dusp29 or Ptpmt1 or Pten or LOC100764354 or Dusp6 or Ptpn23 or Ptprr or Ptprh or Ptprb or Ptpn3 or Ptprj or Dusp7 or Cdc25b or Ptpn9 or LOC100766206 or Ptprf or Epm2a or Ptpru or Cdc25a or Dusp14 or Styxl2 or Dusp8 or LOC100768982 or Eya2 or Dusp1 or Ptpra or Pgp or Ptprs or Dusp11 or Ptpn11 or Dusp23 or Eya3 or Ptprt or Cdc14a or Eya1 or Ptp4a3 or Ssh1 or Ptpn18 or Cdc25c or Acp1 or Dusp10 or Ptprq or Dusp16 or Dusp12 or LOC103158664 or Ptpn2 or Ptpn21 or LOC113830718 or Dusp28 | -